One carbon pool by folate in Ligilactobacillus agilis
Subsystem of Lactobacillus agilis strain UMNLA4 (Tjmoutinho/Lactobacillus), a genome-scale metabolic model of Ligilactobacillus agilis. It holds 10 reactions and 6 genes.
The model file names no subsystems; reactions are grouped by the subsystem or pathway that their identifiers have in BiGG, VMH, KEGG or MetaCyc, so a group may be only a fragment of its pathway.

1. 5,10-methylenetetrahydrofolate:NADP+ oxidoreductase (rxn00907_c), EC 1.5.1.5
   NADP + 5-10-Methylenetetrahydrofolate <-> NADPH + 5-10-Methenyltetrahydrofolate  (cytosol)
   Genes: 1601_._13_._peg_._240 and 1601_._13_._peg_._240

2. 5,10-Methenyltetrahydrofolate 5-hydrolase(decyclizing) (rxn01211_c), EC 3.5.4.9
   H2O + 5-10-Methenyltetrahydrofolate <-> H+ + 10-Formyltetrahydrofolate  (cytosol)
   Genes: 1601_._13_._peg_._349 or (1601_._13_._peg_._240 and 1601_._13_._peg_._240)

3. Formate:tetrahydrofolate ligase (ADP-forming) (rxn00690_c), EC 6.3.4.3
   ATP + Formate + Tetrahydrofolate <-> ADP + Phosphate + 10-Formyltetrahydrofolate  (cytosol)
   Genes: 1601_._13_._peg_._349

4. rxn03005 (rxn03005_c), EC 2.1.2.2
   2 H+ + Tetrahydrofolate + N-Formyl-GAR <-> H2O + 5-10-Methenyltetrahydrofolate + GAR  (cytosol)
   Genes: 1601_._13_._peg_._829

5. S-Aminomethyldihydrolipoylprotein:(6S)-tetrahydrofolate aminomethyltransferase (ammonia-forming) (rxn01652_c), EC 2.1.2.10
   H2O + 5-10-Methenyltetrahydrofolate <-> H+ + 5-Formyltetrahydrofolate  (cytosol)
   Genes: 1601_._13_._peg_._829

6. 5-Formyltetrahydrofolate:L-glutamate N-formiminotransferase (rxn02283_c), EC 2.1.2.5
   L-Glutamate + 5-Formyltetrahydrofolate <-> H+ + Tetrahydrofolate + N-Formyl-L-glutamate  (cytosol)
   Genes: 1601_._13_._peg_._518

7. 5,6,7,8-Tetrahydrofolate:NADP+ oxidoreductase (rxn00686_c), EC 1.5.1.3
   NADP + Tetrahydrofolate <-> NADPH + H+ + Dihydrofolate  (cytosol)
   Genes: 1601_._13_._peg_._2094

8. Dihydrofolate:NADP+ oxidoreductase (rxn01602_c), EC 1.5.1.3
   NADP + Dihydrofolate <-> NADPH + H+ + Folate  (cytosol)
   Genes: 1601_._13_._peg_._2094

9. 5-Formyltetrahydrofolate cyclo-ligase (ADP-forming) (rxn01653_c), EC 6.3.3.2
   ATP + 5-Formyltetrahydrofolate -> ADP + Phosphate + 5-10-Methenyltetrahydrofolate  (cytosol)
   Genes: 1601_._13_._peg_._535

10. 5-methyltetrahydrofolate:NADP+ oxidoreductase (rxn00910_c), EC 1.5.1.20
   NADPH + H+ + 5-10-Methylenetetrahydrofolate -> NADP + 5-Methyltetrahydrofolate  (cytosol)

Genes: 1601_._13_._peg_._240, 1601_._13_._peg_._518, 1601_._13_._peg_._349, 1601_._13_._peg_._535, 1601_._13_._peg_._829, 1601_._13_._peg_._2094